Lactobacillus plantarum strain FlyG10.1.5 (Tjmoutinho/Lactobacillus): Tryptophan metabolism
Organism: Lactiplantibacillus plantarum
3 reactions and 2 genes.
The model file names no subsystems; reactions are grouped by the subsystem or pathway that their identifiers have in BiGG, VMH, KEGG or MetaCyc, so a group may be only a fragment of its pathway.

1. rxn03366 (rxn03366_c), EC 1.2.1.-
   H2O + NADP + 5-(2'-Formylethyl)-4,6-dihydroxypicolinate <-> NADPH + 2 H+ + 5-(2'-Carboxyethyl)-4,6-dihydroxypicolinate  (cytosol)
   Genes: 1590_._607_._peg_._1891

2. rxn03365 (rxn03365_c), EC 1.2.1.-
   H2O + NAD + 5-(2'-Formylethyl)-4,6-dihydroxypicolinate <-> NADH + 2 H+ + 5-(2'-Carboxyethyl)-4,6-dihydroxypicolinate  (cytosol)
   Genes: 1590_._607_._peg_._1891

3. Indole-3-acetamide amidohydrolase (rxn02222_c), EC 3.5.1.4
   H2O + Indole-3-acetamide -> NH3 + Indoleacetate  (cytosol)
   Genes: 1590_._607_._peg_._1259